One subsystem of AGORA2 Streptococcus pneumoniae 2082170, a genome-scale metabolic model of Streptococcus pneumoniae 2082170, version 2.01: 5 reactions and 3 genes.

reaction | equation | compartment | EC | gene rule | PMID
Chloramphenicol Microbiota nitroreduction | Chloramphenicol + H+ + NADPH ⇌ H2O + NADP+ + Nitrosochloramphenicol | cytosol | - | 914146.3.790.peg | -
Clonazepam Microbiota nitroreduction | Clonazepam + 3 H+ + 3 NADPH ⇌ 7-Aminoclonazepam + 2 H2O + 3 NADP+ | cytosol | - | 914146.3.790.peg | -
Cytidine Deaminase (Gemcitabine) | Gemcitabine + H2O + H+ → 2,2-Difluorodeoxyuridine + Ammonium | cytosol | - | 914146.3.1021.peg | -
B-Galactosidase (Lactulose), Extracellular | H2O + Lactulose → D-Fructose + D-Galactose | extracellular space | - | 914146.3.820_8.peg | -
Nitrazepam Microbiota nitroreduction | 3 H+ + 3 NADPH + Nitrazepam, Benzalin, Neozepam ⇌ 7-Amino Nitrozepam + 2 H2O + 3 NADP+ | cytosol | - | 914146.3.790.peg | -

Genes: 914146.3.790.peg, 914146.3.1021.peg, 914146.3.820_8.peg

Subsystem: Drug metabolism